PS_utrecht_gapfilled_RCH2-4-Hydroxybenzoate (NJPBioInfoProjects/bf768_final_project_psimiae_database): Glycine, serine and threonine metabolism
Organism: an organism or community that the file does not name
7 reactions and 2 genes.
The model file names no subsystems; reactions are grouped by the subsystem or pathway that their identifiers have in BiGG, VMH, KEGG or MetaCyc, so a group may be only a fragment of its pathway.

1. L-serine ammonia-lyase, EC 4.3.1.19, 4.3.1.17
   L-Serine -> NH3 + Pyruvate  (cytosol)
   Genes: PS417_27010

2. D-Glycerate:NAD+ 2-oxidoreductase, EC 1.1.1.29, 1.1.1.81, 1.1.1.26
   NAD + Glycerate <-> NADH + H+ + Hydroxypyruvate  (cytosol)
   Genes: PS417_04530

3. ATP:L-aspartate 4-phosphotransferase, EC 2.7.2.4
   L-Aspartate + ATP -> ADP + 4-Phospho-L-aspartate  (cytosol)

4. L-Aspartate-4-semialdehyde:NADP+ oxidoreductase (phosphorylating), EC 1.2.1.11
   4-Phospho-L-aspartate + NADPH + H+ -> NADP + L-Aspartate4-semialdehyde + Phosphate  (cytosol)

5. L-threonine ammonia-lyase (2-oxobutanoate-forming), EC 4.3.1.19
   L-Threonine -> 2-Oxobutyrate + NH3  (cytosol)

6. 5,10-Methylenetetrahydrofolate:glycine hydroxymethyltransferase, EC 2.1.2.1
   Tetrahydrofolate + L-Serine -> Glycine + H2O + 5-10-Methylenetetrahydrofolate  (cytosol)

7. Succinyl-CoA:glycine C-succinyl-transferase(decarboxylating), EC 2.3.1.37
   Glycine + H+ + Succinyl-CoA -> CoA + 5-Aminolevulinate + CO2  (cytosol)

Genes: PS417_27010, PS417_04530